AGORA 1.03 Clostridium bolteae ATCC BAA-613: Plant polysaccharide degradation
Organism: Clostridium bolteae ATCC BAA-613
6 reactions and 8 genes.

- Water + mannotriose (beta-1,4) ⇌ D-Galactose + Melibiose in the cytosol. Alpha-galactosidase (EC 3.2.1.22), encoded by 411902.9.peg.1640 or 411902.9.peg.3163 or 411902.9.peg.3192 or 411902.9.peg.3909 or 411902.9.peg.885.
- Water + Stachyose ⇌ D-Galactose + Raffinose in the cytosol. a-galactosidase (stachyose), encoded by 411902.9.peg.1640 or 411902.9.peg.3163 or 411902.9.peg.3192 or 411902.9.peg.3909 or 411902.9.peg.885.
- Water + Raffinose → D-Galactose + Sucrose in the cytosol. Raffinose galactohydrolase (EC 3.2.1, 3.2.1.22), encoded by 411902.9.peg.1640 or 411902.9.peg.3163 or 411902.9.peg.3192 or 411902.9.peg.3909 or 411902.9.peg.885.
- Water + Sucrose → D-Fructose + D-glucose in the cytosol. sucrose hydrolyzing enzyme (EC 2.4.1.10, 2.4.1.4, 2.4.1.9), encoded by 411902.9.peg.1641.
- Water + Raffinose → D-Fructose + Melibiose in the cytosol. raffinose hydrolyzing enzyme (EC 3.2.1.26), encoded by 411902.9.peg.4035 or 411902.9.peg.5855.
- Water + Melibiose → D-Galactose + D-glucose in the cytosol. a-galactosidase (melibiose) (EC 3.2.1.22), encoded by 411902.9.peg.1640 or 411902.9.peg.3163 or 411902.9.peg.3192 or 411902.9.peg.3909 or 411902.9.peg.885.